Path2Models BMID000000141062: Methane metabolism
Organism: Klebsiella pneumoniae subsp. pneumoniae (strain HS11286)
27 reactions and 63 genes.
The model assigns no subsystems; reactions are grouped by the KEGG pathway of their KEGG reaction, so a group may be only a fragment of its pathway. Arrows are two-way because the pipeline did not curate directions.

1. D-fructose-1,6-bisphosphate D-glyceraldehyde-3-phosphate-lyase (glycerone-phosphate-forming) (MNXR2184_i), EC 4.1.2.13
   D-fructofuranose 1,6-bisphosphate(4-) ⇌ D-glyceraldehyde 3-phosphate + glycerone phosphate  (intracellular)
   Genes: KPHS_00470 or KPHS_10870 or KPHS_36090 or KPHS_44200

2. ATP:glycerone phosphotransferase (MNXR1537_i), EC 2.7.1.29
   H(+) + ADP + glycerone phosphate ⇌ ATP + glycerone  (intracellular)
   Genes: KPHS_46270 or KPHS_46280 or KPHS_46300

3. ATP:D-fructose-6-phosphate 1-phosphotransferase (MNXR39694_i), EC 2.7.1.11
   H(+) + D-fructofuranose 1,6-bisphosphate(4-) + ADP ⇌ ATP + beta-D-fructofuranose 6-phosphate(2-)  (intracellular)
   Genes: KPHS_00440 or KPHS_00750 or KPHS_31750 or KPHS_46810 or KPHS_04690 or KPHS_51670

4. D-Fructose-1,6-bisphosphate 1-phosphohydrolase (MNXR39683_i), EC 3.1.3.11
   H2O + D-fructofuranose 1,6-bisphosphate(4-) ⇌ beta-D-fructofuranose 6-phosphate(2-) + phosphate  (intracellular)
   Genes: KPHS_04690 or KPHS_51670 or KPHS_00440 or KPHS_00750 or KPHS_31750 or KPHS_46810

5. 3-Phosphoserine:2-oxoglutarate aminotransferase (MNXR32268_i), EC 2.6.1.52
   2-oxoglutarate + O-phospho-L-serine ⇌ 3-phospho-hydroxypyruvate + L-glutamate  (intracellular)
   Genes: KPHS_18150

6. 3-Phospho-D-glycerate:NAD+ 2-oxidoreductase (MNXR4184_i), EC 1.1.1.95
   H(+) + NADH(2-) + 3-phospho-hydroxypyruvate ⇌ 3-phospho-D-glycerate + NAD(+)  (intracellular)
   Genes: KPHS_09890 or KPHS_14740 or KPHS_44120

7. 2-Phospho-D-glycerate 2,3-phosphomutase (MNXR4195_i), EC 5.4.2.1, 5.4.2.4
   3-phospho-D-glycerate ⇌ 2-phospho-D-glycerate  (intracellular)
   Genes: KPHS_07030 or KPHS_15910 or KPHS_27360 or KPHS_51160

8. 2-phospho-D-glycerate hydro-lyase (phosphoenolpyruvate-forming) (MNXR1898_i), EC 4.2.1.11
   H2O + phosphoenolpyruvate ⇌ 2-phospho-D-glycerate  (intracellular)
   Genes: KPHS_42000

9. (S)-malate:NAD+ oxidoreductase (MNXR3464_i), EC 1.1.1.299, 1.1.1.37, 1.1.1.38
   H(+) + NADH(2-) + oxaloacetate ⇌ NAD(+) + (S)-malate  (intracellular)
   Genes: KPHS_47750

10. D-Glycerate:NAD+ 2-oxidoreductase (MNXR2769_i), EC 1.1.1.26, 1.1.1.29, 1.1.1.79, 1.1.1.81
   H(+) + NADH(2-) + 3-hydroxypyruvate ⇌ D-glycerate + NAD(+)  (intracellular)
   Genes: KPHS_19320 or KPHS_21580

11. Formate:NAD+ oxidoreductase (MNXR2200_i), EC 1.2.1.2
   formate + NAD(+) ⇌ NADH(2-) + CO(2)  (intracellular)
   Genes: KPHS_00380 or KPHS_00390 or KPHS_00400 or KPHS_00410 or KPHS_03220 or KPHS_03230 or KPHS_28340 or KPHS_28350 or KPHS_28360 or KPHS_30700

12. phosphate:oxaloacetate carboxy-lyase (adding phosphate;phosphoenolpyruvate-forming) (MNXR4381_i), EC 4.1.1.31
   H(+) + oxaloacetate + phosphate ⇌ CO(2) + H2O + phosphoenolpyruvate  (intracellular)
   Genes: KPHS_00980 or KPHS_32890 or KPHS_49250

13. pyruvate:ferredoxin 2-oxidoreductase (CoA-acetylating) (MNXR56605_i), EC 1.2.7.-, 1.2.7.1
   H(+) + CO(2) + reduced ferredoxin + acetyl-CoA(4-) ⇌ CoA + oxidized ferredoxin + pyruvate  (intracellular)
   Genes: KPHS_08380 or KPHS_08390 or KPHS_08400 or KPHS_09950 or KPHS_09960 or KPHS_09970 or KPHS_09980 or KPHS_16910 or KPHS_18110 or KPHS_23530

14. ATP:pyruvate,water phosphotransferase (MNXR4414_i), EC 2.7.9.2
   H2O + pyruvate + ATP ⇌ 2 H(+) + AMP + phosphoenolpyruvate + phosphate  (intracellular)
   Genes: KPHS_31520 or KPHS_31180 or KPHS_33900

15. formate:NADP+ oxidoreductase (MNXR6148_i), EC 1.2.1.2, 1.2.1.43
   formate + NADP(+) ⇌ CO(2) + NADPH  (intracellular)
   Genes: KPHS_00380 or KPHS_00390 or KPHS_00400 or KPHS_00410 or KPHS_03220 or KPHS_03230 or KPHS_28340 or KPHS_28350 or KPHS_28360 or KPHS_30700

16. S-(hydroxymethyl)glutathione dehydrogenase (MNXR2062_i), EC 1.-.-.-, 1.1.1.284
   H(+) + NADH(2-) + S-formylglutathionate(1-) ⇌ S-(hydroxymethyl)glutathione(1-) + NAD(+)  (intracellular)
   Genes: KPHS_29300

17. methanol:NAD+ oxidoreductase (MNXR640_i), EC 1.1.1.244
   H(+) + NADH(2-) + formaldehyde ⇌ methanol + NAD(+)  (intracellular)
   Genes: KPHS_21360 or KPHS_27750

18. Methanol:oxygen oxidereductase (MNXR10335_i), EC 1.1.3.13
   hydrogen peroxide + formaldehyde ⇌ methanol + dioxygen  (intracellular)
   Genes: KPHS_21360 or KPHS_27750

19. methanol:ferricytochrome-c oxidoreductase (MNXR14745_i), EC 1.1.2.7
   2 H(+) + 2 ferrocytochrome c + formaldehyde ⇌ methanol + 2 ferricytochrome c  (intracellular)
   Genes: KPHS_21360 or KPHS_27750

20. O-phospho-L-serine phosphohydrolase (MNXR4486_i), EC 3.1.3.2, 3.1.3.26, 3.1.3.3, 3.1.3.8
   H2O + O-phospho-L-serine ⇌ L-serine + phosphate  (intracellular)
   Genes: KPHS_06960

21. 5,10-Methylenetetrahydrofolate:glycine hydroxymethyltransferase (MNXR2619_i), EC 2.1.2.1
   (6R)-5,10-methylenetetrahydrofolate + H2O + glycine ⇌ L-serine + (6S)-5,6,7,8-tetrahydrofolate  (intracellular)
   Genes: KPHS_39470 or KPHS_44060

22. 5,10-methylenetetrahydromethanopterin:glycine hydroxymethyltransferase (MNXR18595_i), EC 2.1.2.-, 2.1.2.1
   H2O + glycine + 5,10-methylenetetrahydromethanopterin(3-) ⇌ L-serine + 5,6,7,8-tetrahydromethanopterin(3-)  (intracellular)
   Genes: KPHS_39470

23. L-Serine:glyoxylate aminotransferase (MNXR5465_i), EC 2.6.1.45
   L-serine + glyoxylate ⇌ glycine + 3-hydroxypyruvate  (intracellular)
   Genes: KPHS_39470

24. acetyl-CoA:phosphate acetyltransferase (MNXR4502_i), EC 2.3.1.8
   CoA + acetyl phosphate(2-) ⇌ acetyl-CoA(4-) + phosphate  (intracellular)
   Genes: KPHS_37550 or KPHS_38620

25. Acetate:CoA ligase (AMP-forming) (MNXR453_i), EC 6.2.1.1
   diphosphate(3-) + AMP + acetyl-CoA(4-) ⇌ CoA + acetate + ATP  (intracellular)
   Genes: KPHS_03180

26. ATP:acetate phosphotransferase (MNXR390_i), EC 2.7.2.1, 2.7.2.15
   acetyl phosphate(2-) + ADP ⇌ acetate + ATP  (intracellular)
   Genes: KPHS_37540 or KPHS_42850

27. S-Formylglutathione hydrolase (MNXR4826_i), EC 3.1.2.12
   H2O + S-formylglutathionate(1-) ⇌ H(+) + formate + glutathione  (intracellular)
   Genes: KPHS_36550

Genes: KPHS_00470, KPHS_10870, KPHS_36090, KPHS_44200, KPHS_42000, KPHS_07030, KPHS_15910, KPHS_27360, KPHS_51160, KPHS_00440, KPHS_00750, KPHS_31750, KPHS_46810, KPHS_04690, KPHS_51670, KPHS_03180, KPHS_47750, KPHS_09890, KPHS_14740, KPHS_44120, KPHS_18150, KPHS_06960, KPHS_39470, KPHS_44060, KPHS_19320, KPHS_21580, KPHS_37550, KPHS_38620, KPHS_37540, KPHS_42850, KPHS_46270, KPHS_46280, KPHS_46300, KPHS_00980, KPHS_32890, KPHS_49250, KPHS_31520, KPHS_31180, KPHS_33900, KPHS_00380, KPHS_00390, KPHS_00400, KPHS_00410, KPHS_03220, KPHS_03230, KPHS_28340, KPHS_28350, KPHS_28360, KPHS_30700, KPHS_36550, KPHS_29300, KPHS_21360, KPHS_27750, KPHS_08380, KPHS_08390, KPHS_08400, KPHS_09950, KPHS_09960, KPHS_09970, KPHS_09980, KPHS_16910, KPHS_18110, KPHS_23530